Biotin metabolism in Gordonia polyisoprenivorans (strain DSM 44266 / VH2)
Subsystem of Path2Models BMID000000140683, a genome-scale metabolic model of Gordonia polyisoprenivorans (strain DSM 44266 / VH2). It holds 10 reactions and 17 genes.
The model assigns no subsystems; reactions are grouped by the KEGG pathway of their KEGG reaction, so a group may be only a fragment of its pathway. Arrows are two-way because the pipeline did not curate directions.

reaction | equation | compartment | EC | gene rule | PMID
MNXR48741_i: Biotinyl-5'-AMP:apo-[carboxylase] ligase (AMP-forming) | H(+) + AMP + Holo-[carboxylase] ⇌ biotinyl-5'-AMP + Apo-[carboxylase] | intracellular | 6.3.4.10, 6.3.4.11, 6.3.4.15, 6.3.4.9 | GPOL_RS08645 [GPOL_c17310] | -
MNXR934_i: biotin:CoA ligase (AMP-forming) | H(+) + ATP + biotin ⇌ diphosphate(3-) + biotinyl-5'-AMP | intracellular | 6.2.1.11, 6.3.4.10, 6.3.4.11, 6.3.4.15, 6.3.4.9 | GPOL_RS08645 [GPOL_c17310] | -
MNXR1141_i: 6-Carboxyhyxanoate:CoA ligase (AMP-forming) | diphosphate(3-) + AMP + pimeloyl-CoA(5-) ⇌ CoA + pimelate(2-) + ATP | intracellular | 6.2.1.14 | MetaCyc_GJWY_2727_MONOMER | -
MNXR59220_i: dethiobiotin:sulfur sulfurtransferase | 2 H(+) + dethiobiotin(1-) + 2 S-adenosyl-L-methionine + 2 e(-) + a sulfur acceptor ⇌ biotin + 2 5'-deoxyadenosine + 2 L-methionine zwitterion | intracellular | 2.8.1.6 | bioB [GPOL_c27310] | -
MNXR1455_i: 7,8-Diaminononanoate:carbon-dioxide cyclo-ligase | 3 H(+) + dethiobiotin(1-) + ADP + phosphate ⇌ 7,8-diaminononanoate cation + CO(2) + ATP | intracellular | 6.3.3.3 | bioD [GPOL_c27320] or MetaCyc_GJWY_2726_MONOMER | -
MNXR733_i: 6-Carboxyhexanoyl-CoA:L-alanine C-carboxyhexanoyltransferase (decarboxylating) | H(+) + L-alanine zwitterion + pimeloyl-CoA(5-) ⇌ 8-amino-7-oxononanoic acid zwitterion + CoA + CO(2) | intracellular | 2.3.1.47 | GPOL_RS13720 [GPOL_c27330] or MetaCyc_GJWY_2727_MONOMER | -
MNXR700_i: S-Adenosyl-L-methionine:8-amino-7-oxononanoate aminotransferase | 8-amino-7-oxononanoic acid zwitterion + S-adenosyl-L-methionine ⇌ 7,8-diaminononanoate cation + S-adenosyl-4-methylthio-2-oxobutanoate | intracellular | 2.6.1.62 | GPOL_RS13725 [GPOL_c27340] or MetaCyc_GJWY_2728_MONOMER | -
MNXR61376_i: RXN-11484.c | 8-amino-7-oxononanoic acid zwitterion + CO(2) + holo-[acyl-carrier protein] ⇌ Pimelyl-[acyl-carrier protein] + L-alanine zwitterion | intracellular | 2.3.1.47 | GPOL_RS13720 [GPOL_c27330] | -
MNXR61368_i: 3-hydroxyglutaryl-[acp]-methyl-ester:NADP+ oxidoreductase | H(+) + NADPH + 3-Ketoglutaryl-[acp] methyl ester ⇌ NADP(+) + 3-Hydroxyglutaryl-[acp] methyl ester | intracellular | 1.1.1.100 | GPOL_RS01035 [GPOL_c02090] or GPOL_RS01040 [GPOL_c02100] or GPOL_RS02975 [GPOL_c05980] or GPOL_RS06860 [GPOL_c13750] or GPOL_RS10870 [GPOL_c21720] or GPOL_RS21405 [GPOL_c42650] or GPOL_RS21675 [GPOL_c43190] or fabG [GPOL_c45160] or GPOL_RS24355 [GPOL_c48530] | -
MNXR61372_i: 3-hydroxypimeloyl-[acp]-methyl-ester:NADP+ oxidoreductase | H(+) + NADPH + 3-Ketopimeloyl-[acp] methyl ester ⇌ NADP(+) + 3-Hydroxypimeloyl-[acp] methyl ester | intracellular | 1.1.1.100 | GPOL_RS01035 [GPOL_c02090] or GPOL_RS01040 [GPOL_c02100] or GPOL_RS02975 [GPOL_c05980] or GPOL_RS06860 [GPOL_c13750] or GPOL_RS10870 [GPOL_c21720] or GPOL_RS21405 [GPOL_c42650] or GPOL_RS21675 [GPOL_c43190] or fabG [GPOL_c45160] or GPOL_RS24355 [GPOL_c48530] | -

Genes: GPOL_RS08645, bioB, bioD, MetaCyc_GJWY_2726_MONOMER, GPOL_RS13725, MetaCyc_GJWY_2728_MONOMER, GPOL_RS13720, MetaCyc_GJWY_2727_MONOMER, GPOL_RS01035, GPOL_RS01040, GPOL_RS02975, GPOL_RS06860, GPOL_RS10870, GPOL_RS21405, GPOL_RS21675, fabG, GPOL_RS24355